AGORA2 Moraxella catarrhalis BC8: Cell wall biosynthesis
Organism: Moraxella catarrhalis BC8
23 reactions and 26 genes.
Reactions are grouped by the subsystem they have in other AGORA2 strains.

- CMP + 2 H+ + Plasmenylethanolamine ⇌ 1-Alkenyl-2-acylglycerol + CDP-ethanolamine(1-) in the cytoplasm. R07384, encoded by E9U_RS08630 or mraY [WP_003657308.1].
- Ethanolamine → Acetaldehyde + Ammonium in the cytoplasm. Ethanolamine ammonia-lyase (EC 4.3.1.7), encoded by purB [WP_003659300.1] or E9U_RS06395.
- Ethanolamine + phosphate → (2-Aminoethyl)phosphonate + Hydrogen peroxide in the cytoplasm. Ethanolamine phosphorylase (EC 4.99.1.-), encoded by E9U_RS04210.
- Acetyl-CoA + D-Glucosamine 1-phosphate → N-Acetyl-D-glucosamine 1-phosphate + CoA + H+ in the cytoplasm. glucosamine-1-phosphate N-acetyltransferase (EC 2.3.1.157), encoded by 857574.3.265_5_4.peg.
- Glycerol 3-phosphate + fa6coa,Iso-C16:0 CoA Isohexadecanoyl-CoA ⇌ 1-hexadecanoyl-sn-glycerol 3-phosphate + CoA in the cytoplasm. Hexadecanoyl(palmitoyl)-glycerol-3-phosphate O-acyltransferase, encoded by E9U_RS08465.
- D-Glucosamine 1-phosphate ⇌ D-Glucosamine 6-phosphate in the cytoplasm. phosphoglucosamine mutase (EC 5.4.2.10), encoded by 857574.3.1531_3.peg.
- Glycerol 3-phosphate + Stearoyl-CoA (n-C18:0CoA) → 1-octadecanoyl-sn-glycerol 3-phosphate + CoA in the cytoplasm. Stearoyl-glycerol-3-phosphate O-acyltransferase, encoded by E9U_RS08465.
- Glycerol 3-phosphate + Tetradecanoyl-CoA (n-C14:0CoA) ⇌ 1-tetradecanoyl-sn-glycerol 3-phosphate + CoA in the cytoplasm. Tetradecanoyl-CoA(myristoyl)-glycerol-3-phosphate O-acyltransferase, encoded by E9U_RS08465.
- dTDP-4-dehydro-6-deoxy-alpha-D-glucose(2-) → dTDP-4-dehydro-6-deoxy-L-mannose(2-) in the cytoplasm. DTDP-4-Dehydrorhamnose 3, 5-Epimerase (EC 5.1.3.13), no gene assigned.
- H+ + NADPH + UDP-N-acetyl-3-O-(1-carboxyvinyl)-D-glucosamine → NADP+ + UDP-N-acetylmuramate in the cytoplasm. UDP-N-acetylenolpyruvoylglucosamine reductase (EC 1.1.1.158), encoded by E9U_RS06955 or WP_036335218.1.
- L-alanine + ATP + UDP-N-acetylmuramate → ADP + H+ + phosphate + UDP-N-acetylmuramoyl-L-alanine in the cytoplasm. UDP-N-acetylmuramoyl-L-alanine synthetase (EC 6.3.2.8), encoded by E9U_RS02470 or WP_036334930.1.
- ATP + D-Glutamate + UDP-N-acetylmuramoyl-L-alanine → ADP + H+ + phosphate + UDP-N-acetylmuramoyl-L-alanyl-D-glutamate in the cytoplasm. UDP-N-acetylmuramoyl-L-alanyl-D-glutamate synthetase (EC 6.3.2.9), encoded by WP_003658610.1 or E9U_RS00530.
- ATP + L-lysine + UDP-N-acetylmuramoyl-L-alanyl-D-glutamate ⇌ ADP + H+ + phosphate + UDP-N-acetylmuramoyl-L-alanyl-alpha-D-glutamyl-L-lysine in the cytoplasm. UDP-N-acetylmuramoyl-L-alanyl-D-glutamate:L-lysine ligase, encoded by WP_003659935.1 or E9U_RS04470.
- meso-2,6-Diaminoheptanedioate + ATP + UDP-N-acetylmuramoyl-L-alanyl-D-glutamate → ADP + H+ + phosphate + UDP-N-acetylmuramoyl-L-alanyl-D-gamma-glutamyl-meso-2,6-diaminopimelate in the cytoplasm. UDP-N-acetylmuramoyl-L-alanyl-D-glutamyl-meso-2,6-diaminopimelate synthetase (EC 6.3.2.13), encoded by WP_003671915.1 or E9U_RS08620.
- D-Alanyl-D-alanine + ATP + UDP-N-acetylmuramoyl-L-alanyl-D-gamma-glutamyl-meso-2,6-diaminopimelate → ADP + H+ + phosphate + UDP-N-acetylmuramoyl-L-alanyl-D-glutamyl-meso-2,6-diaminopimeloyl-D-alanyl-D-alanine in the cytoplasm. UDP-N-acetylmuramoyl-L-alanyl-D-glutamyl-meso-2,6-diaminopimeloyl-D-alanyl-D-alanine synthetase (EC 6.3.2.15), no gene assigned.
- Undecaprenyl phosphate + UDP-N-acetylmuramoyl-L-alanyl-D-glutamyl-meso-2,6-diaminopimeloyl-D-alanyl-D-alanine → Undecaprenyl-diphospho-N-acetylmuramoyl-L-alanyl-D-glutamyl-meso-2,6-diaminopimeloyl-D-alanyl-D-alanine + UMP in the cytoplasm. phospho-N-acetylmuramoyl-pentapeptide-transferase (meso-2,6-diaminopimelate) (EC 2.7.8.13), encoded by E9U_RS08630 or mraY [WP_003657308.1].
- UDP-N-acetyl-alpha-D-glucosamine(2-) + Undecaprenyl-diphospho-N-acetylmuramoyl-L-alanyl-D-glutamyl-meso-2,6-diaminopimeloyl-D-alanyl-D-alanine → H+ + Undecaprenyl-diphospho-N-acetylmuramoyl-(N-acetylglucosamine)-L-ala-D-glu-meso-2,6-diaminopimeloyl-D-ala-D-ala + UDP in the cytoplasm. UDP-N-acetylglucosamine-N-acetylmuramyl-(pentapeptide)pyrophosphoryl-undecaprenol N-acetylglucosamine transferase (EC 2.4.1.227), encoded by E9U_RS02480 or WP_003656452.1.
- Peptidoglycan polymer (n-1 subunits) + H+ + Undecaprenyl-diphospho-N-acetylmuramoyl-(N-acetylglucosamine)-L-ala-D-glu-meso-2,6-diaminopimeloyl-D-ala-D-ala → Peptidoglycan polymer (n subunits) + CO2 + Undecaprenyl diphosphate in the cytoplasm. Peptidoglycan subunit synthesis, encoded by E9U_RS06510 or E9U_RS05415.
- H2O + Undecaprenyl diphosphate → H+ + phosphate + Undecaprenyl phosphate in the cytoplasm. undecaprenyl-diphosphatase (EC 3.6.1.27), encoded by E9U_RS07485 or DQN50_RS06370 [WP_003657559.1].
- UDP-N-acetylmuramoyl-L-alanyl-gamma-D-glutamyl-L-lysyl-D-alanyl-D-alanine + Undecaprenyl phosphate → Undecaprenyl-diphospho-N-acetylmuramoyl-L-alanyl-gamma-D-glutamyl-L-lysyl-D-alanyl-D-alanine + UMP in the cytoplasm. phospho-N-acetylmuramoyl-pentapeptide-transferase (gamma-glutamate) (EC 2.7.8.13), encoded by mraY [WP_003657308.1] or E9U_RS08630.
- Undecaprenyl-diphospho-N-acetylmuramoyl-L-alanyl-gamma-D-glutamyl-L-lysyl-D-alanyl-D-alanine + UDP-N-acetyl-alpha-D-glucosamine(2-) → H+ + Undecaprenyl-diphospho-N-acetylmuramoyl-(N-acetylglucosamine)-L-alanyl-gamma-D-glutamyl-L-lysyl-D-alanyl-D-alanine + UDP in the cytoplasm. UDP-N-acetylglucosamine-N-acetylmuramyl-(pentapeptide)pyrophosphoryl-undecaprenol N-acetylglucosamine transferase (EC 2.4.1.227), encoded by E9U_RS02480 or WP_003656452.1.
- Farnesyl diphosphate + 8 Isopentenyl diphosphate → 8 Diphosphate + Undecaprenyl diphosphate in the cytoplasm. Undecaprenyl diphosphate synthase (EC 2.5.1.31), encoded by E9U_RS06140.
- 2-Octaprenyl-6-methoxy-1,4-benzoquinone + S-Adenosyl-L-methionine → 2-Octaprenyl-3-methyl-6-methoxy-1,4-benzoquinone + S-Adenosyl-L-homocysteine + H+ in the cytoplasm. URFGTT (EC 2.1.1.-), encoded by 857574.3.1463_13.peg.

Genes: WP_003659935.1, E9U_RS04470, E9U_RS08630, mraY, purB, E9U_RS06395, E9U_RS04210, 857574.3.265_5_4.peg, E9U_RS08465, E9U_RS06510, E9U_RS05415, 857574.3.1531_3.peg, WP_003671915.1, E9U_RS08620, E9U_RS02480, WP_003656452.1, WP_003658610.1, E9U_RS00530, E9U_RS02470, WP_036334930.1, E9U_RS06955, WP_036335218.1, E9U_RS07485, DQN50_RS06370, E9U_RS06140, 857574.3.1463_13.peg